blankName (saracardoso/Metabolic_Models): Glycosylphosphatidylinositol (GPI)-anchor biosynthesis
Organism: Homo sapiens
29 reactions and 25 genes.

reaction | equation | compartment | EC | gene rule | PMID
MAR08379 | PI pool + UDP-N-acetylglucosamine → H+ + N-acetyl-D-glucosaminylphosphatidylinositol + UDP | cytosol | 2.4.1.198 | (PIGQ and PIGH and PIGC and PIGA) or HERC3 or PYURF or PIGP or PIGY | -
MAR08380 | H2O + N-acetyl-D-glucosaminylphosphatidylinositol → 6-(alpha-D-glucosaminyl)-1-phosphatidyl-1D-myo-inositol + acetate | cytosol | 3.5.1.89 | PIGL | -
MAR08381 | 6-(alpha-D-glucosaminyl)-1-phosphatidyl-1D-myo-inositol + palmitoyl-CoA → CoA + glucosaminyl-acylphosphatidylinositol | cytosol | 2.3.-.- | PIGW | -
MAR07185 | PI pool + UDP-N-acetylglucosamine → H+ + N-acetyl-D-glucosaminylphosphatidylinositol + UDP | endoplasmic reticulum | 2.4.1.198 | (PIGQ and PIGH and PIGC and PIGA) or HERC3 or PYURF or PIGP or PIGY | - Closed in the default model.
MAR07186 | H2O + N-acetyl-D-glucosaminylphosphatidylinositol → 6-(alpha-D-glucosaminyl)-1-phosphatidyl-1D-myo-inositol + acetate | endoplasmic reticulum | 3.5.1.89 | PIGL | - Closed in the default model.
MAR07187 | 6-(alpha-D-glucosaminyl)-1-phosphatidyl-1D-myo-inositol + palmitoyl-CoA → CoA + glucosaminyl-acylphosphatidylinositol | endoplasmic reticulum | 2.3.-.- | PIGW | - Closed in the default model.
MAR08383 | dolichyl-phosphate-D-mannose + glucosaminyl-acylphosphatidylinositol → dolichyl-phosphate + H+ + mgacpail heparan sulfate | endoplasmic reticulum | 2.4.1.- | PIGM and PIGX | -
MAR08384 | dolichyl-phosphate-D-mannose + mgacpail heparan sulfate → dolichyl-phosphate + H+ + m2gacpail heparan sulfate | endoplasmic reticulum | 2.4.1.- | PIGV | -
MAR08385 | dolichyl-phosphate-D-mannose + m2gacpail heparan sulfate → dolichyl-phosphate + H+ + m3gacpail heparan sulfate | endoplasmic reticulum | 2.4.1.- | PIGB | -
MAR08393 | m3gacpail heparan sulfate + PE-LD pool → 1,2-diacylglycerol-LD-PE pool + em3gacpail heparan sulfate | endoplasmic reticulum | - | PIGF or PIGO or PIGG | - Closed in the default model.
MAR08395 | em3gacpail heparan sulfate + PE-LD pool → 1,2-diacylglycerol-LD-PE pool + emem2gacpail heparan sulfate | endoplasmic reticulum | - | PIGF or PIGG | - Closed in the default model.
MAR08399 | emem2gacpail heparan sulfate + PE-LD pool → 1,2-diacylglycerol-LD-PE pool + gpi heparan sulfate | endoplasmic reticulum | 2.7.-.- | PIGN | - Closed in the default model.
MAR08404 | glycophosphatidylinositol-(GPI)-anchored-protein-precursor + gpi heparan sulfate → gpi_prot heparan sulfate + gpi_sig | endoplasmic reticulum | - | PIGS and PIGU and PIGT and PIGK and GPAA1 | -
MAR08405 | gpi_prot heparan sulfate + H2O → dgpi_prot heparan sulfate + H+ + palmitate | endoplasmic reticulum | 3.1.-.- | PGAP1 | -
MAR08397 | em3gacpail heparan sulfate + PE-LD pool → 1,2-diacylglycerol-LD-PE pool + em2emgacpail heparan sulfate | endoplasmic reticulum | 2.7.-.- | PIGN | - Closed in the default model.
MAR08390 | dolichyl-phosphate-D-mannose + em2emgacpail heparan sulfate → dolichyl-phosphate + H+ + mem2emgacpail heparan sulfate | endoplasmic reticulum | 2.4.1.- | PIGZ | - Closed in the default model.
MAR08407 | glycophosphatidylinositol-(GPI)-anchored-protein-precursor + mem2emgacpail heparan sulfate → gpi_sig + mem2emgacpail_prot heparan sulfate | endoplasmic reticulum | - | PIGS and PIGU and PIGT and PIGK and GPAA1 | -
MAR08398 | em2emgacpail heparan sulfate + PE-LD pool → 1,2-diacylglycerol-LD-PE pool + gpi heparan sulfate | endoplasmic reticulum | - | PIGF or PIGG | -
MAR08402 | em2emgacpail heparan sulfate + glycophosphatidylinositol-(GPI)-anchored-protein-precursor → em2emgacpail_prot heparan sulfate + gpi_sig | endoplasmic reticulum | - | PIGS and PIGU and PIGT and PIGK and GPAA1 | -
MAR08403 | em2emgacpail_prot heparan sulfate + H2O → dem2emgacpail_prot heparan sulfate + H+ + palmitate | endoplasmic reticulum | 3.1.-.- | PGAP1 | -
MAR08394 | m3gacpail heparan sulfate + PE-LD pool → 1,2-diacylglycerol-LD-PE pool + m2emgacpail heparan sulfate | endoplasmic reticulum | 2.7.-.- | PIGN | - Closed in the default model.
MAR08389 | dolichyl-phosphate-D-mannose + m2emgacpail heparan sulfate → dolichyl-phosphate + H+ + m3emgacpail heparan sulfate | endoplasmic reticulum | 2.4.1.- | PIGZ | -
MAR08401 | m3emgacpail heparan sulfate + PE-LD pool → 1,2-diacylglycerol-LD-PE pool + mem2emgacpail heparan sulfate | endoplasmic reticulum | - | PIGF or PIGO or PIGG | -
MAR08396 | m2emgacpail heparan sulfate + PE-LD pool → 1,2-diacylglycerol-LD-PE pool + em2emgacpail heparan sulfate | endoplasmic reticulum | - | PIGF or PIGO or PIGG | -
MAR08406 | glycophosphatidylinositol-(GPI)-anchored-protein-precursor + m3gacpail heparan sulfate → gpi_sig + m3gacpail_prot heparan sulfate | endoplasmic reticulum | - | PIGS and PIGU and PIGT and PIGK and GPAA1 | -
MAR08392 | m2gacpail heparan sulfate + PE-LD pool → 1,2-diacylglycerol-LD-PE pool + memgacpail heparan sulfate | endoplasmic reticulum | 2.7.-.- | PIGN | -
MAR08388 | dolichyl-phosphate-D-mannose + memgacpail heparan sulfate → dolichyl-phosphate + H+ + m2emgacpail heparan sulfate | endoplasmic reticulum | 2.4.1.- | PIGB | -
MAR08391 | mgacpail heparan sulfate + PE-LD pool → 1,2-diacylglycerol-LD-PE pool + emgacpail heparan sulfate | endoplasmic reticulum | 2.7.-.- | PIGN | - Closed in the default model.
MAR08387 | dolichyl-phosphate-D-mannose + emgacpail heparan sulfate → dolichyl-phosphate + H+ + memgacpail heparan sulfate | endoplasmic reticulum | 2.4.1.- | PIGV | - Closed in the default model.

Genes: PIGQ, PIGH, PIGC, PIGA, HERC3, PYURF, PIGP, PIGY, PIGL, PIGW, PIGM, PIGX, PIGV, PIGB, PIGZ, PIGN, PIGF, PIGO, PIGG, PIGS, PIGU, PIGT, PIGK, GPAA1, PGAP1